Biotin metabolism in Chlamydomonas reinhardtii
Subsystem of Chlamydomonas_reinhardtii_SEED_model (Fxe/biomodels), a genome-scale metabolic model of Chlamydomonas reinhardtii. It holds 3 reactions and 8 genes.
The model file names no subsystems; reactions are grouped by the subsystem or pathway that their identifiers have in BiGG, VMH, KEGG or MetaCyc, so a group may be only a fragment of its pathway.

1. 6 Carboxyhexanoyl CoA L alanine C carboxyhexanoyltransferase decarboxylating, EC 2.3.1.47
   L-Alanine + H+ + Pimeloyl-CoA → CoA + CO2 + 8-Amino-7-oxononanoate  (cytosol_0)
   Genes: Cre17.g733650.t1.1 or Cre08.g373347.t1.1 or Cre08.g373347.t1.1_CDS or Cre17.g733702.t1.1 or Cre17.g733702.t1.1_CDS or Cre17.g733650.t1.1_CDS

2. S-Adenosyl-L-methionine:8-amino-7-oxononanoate aminotransferase, EC 2.6.1.62
   S-Adenosyl-L-methionine + 8-Amino-7-oxononanoate ⇌ 7-8-Diaminononanoate + S-Adenosyl-4-methylthio-2-oxobutanoate  (mitochondria_0)
   Genes: Cre06.g277200.t1.2_CDS or Cre06.g277200.t1.2

3. 7,8-Diaminononanoate:carbon-dioxide cyclo-ligase, EC 6.3.3.3
   ATP + CO2 + 7-8-Diaminononanoate → ADP + Phosphate + 3 H+ + Dethiobiotin  (mitochondria_0)
   Genes: unknown gene

Genes: Cre17.g733650.t1.1, Cre08.g373347.t1.1, Cre08.g373347.t1.1_CDS, Cre17.g733702.t1.1, Cre17.g733702.t1.1_CDS, Cre17.g733650.t1.1_CDS, Cre06.g277200.t1.2_CDS, Cre06.g277200.t1.2